One subsystem of iLF517_blood.smbl (St659/SodalisFBAEvolution), a genome-scale metabolic model of an organism or community that the file does not name: 9 reactions.
The model file names no subsystems; reactions are grouped by the subsystem or pathway that their identifiers have in BiGG, VMH, KEGG or MetaCyc, so a group may be only a fragment of its pathway.

1. Imidazole-glycerol-3-phosphate synthase, EC 2.4.2.-, 4.1.3.-, 4.3.2.
   L-Glutamine + 5-[(5-phospho-1-deoxyribulos-1-ylamino)methylideneamino]-1-(5-phosphoribosyl)imidazole-4-carboxamide → 5-Amino-1-(5-Phospho-D-ribosyl)imidazole-4-carboxamide + D-erythro-1-(Imidazol-4-yl)glycerol 3-phosphate + L-Glutamate + H+  (cytosol)

2. Imidazoleglycerol-phosphate dehydratase, EC 4.2.1.19
   D-erythro-1-(Imidazol-4-yl)glycerol 3-phosphate → H2O + 3-(Imidazol-4-yl)-2-oxopropyl phosphate  (cytosol)

3. Histidinol-phosphate transaminase, EC 2.6.1.9
   L-Glutamate + 3-(Imidazol-4-yl)-2-oxopropyl phosphate ⇌ 2-Oxoglutarate + L-Histidinol phosphate  (cytosol)

4. Histidinol-phosphatase, EC 3.1.3.15
   H2O + L-Histidinol phosphate → L-Histidinol + Phosphate  (cytosol)

5. Histidinol dehydrogenase, EC 1.1.1.23
   H2O + L-Histidinol + 2 NAD+ → 3 H+ + L-Histidine + 2 NADH  (cytosol)

6. Phosphoribosylpyrophosphate synthetase, EC 2.7.6.1
   ATP C10H12N5O13P3 + Alpha-D-Ribose 5-phosphate ⇌ AMP C10H12N5O7P + H+ + 5-Phospho-alpha-D-ribose 1-diphosphate  (cytosol)

7. ATP phosphoribosyltransferase, EC 2.4.2.17
   ATP C10H12N5O13P3 + 5-Phospho-alpha-D-ribose 1-diphosphate ⇌ Diphosphate + 1-(5-Phosphoribosyl)-ATP  (cytosol)

8. Phosphoribosyl-ATP pyrophosphatase, EC 3.6.1.31
   H2O + 1-(5-Phosphoribosyl)-ATP → H+ + Diphosphate + 1-(5-Phosphoribosyl)-AMP  (cytosol)

9. Phosphoribosyl-AMP cyclohydrolase, EC 3.5.4.19
   H2O + 1-(5-Phosphoribosyl)-AMP → 1-(5-Phosphoribosyl)-5-[(5-phosphoribosylamino)methylideneamino]imidazole-4-carboxamide  (cytosol)

Subsystem: Histidine metabolism